Tryptophan metabolism in Erysipelotrichaceae nov ERR1203923
Subsystem of AGORA2 Erysipelotrichaceae nov ERR1203923, a genome-scale metabolic model of Erysipelotrichaceae nov ERR1203923, version 2.01. It holds 9 reactions and 9 genes.

- 2 Acetyl-CoA ⇌ Acetoacetyl-CoA + CoA in the cytosol. Acetyl Coenzyme A C-Acetyltransferase (EC 2.3.1.9), encoded by (ERR1203923.contigs.RAST.CDS.4150 or ERR1203923.contigs.RAST.CDS.4151) or (ERR1203923.contigs.RAST.CDS.4150 or ERR1203923.contigs.RAST.CDS.4151).
- chorismate + L-glutamine → anthranilate + L-glutamate + H+ + Pyruvate in the cytosol. anthranilate synthase (EC 4.1.3.27), encoded by ERR1203923.contigs.RAST.CDS.1412 and ERR1203923.contigs.RAST.CDS.1411.
- anthranilate + 5-Phospho-alpha-D-ribose 1-diphosphate → Diphosphate + N-(5-Phospho-D-ribosyl)anthranilate in the cytosol. anthranilate phosphoribosyltransferase (EC 2.4.2.18), encoded by ERR1203923.contigs.RAST.CDS.1410.
- N-(5-Phospho-D-ribosyl)anthranilate ⇌ 1-(2-Carboxyphenylamino)-1-deoxy-D-ribulose 5-phosphate in the cytosol. phosphoribosylanthranilate isomerase (EC 5.3.1.24), encoded by ERR1203923.contigs.RAST.CDS.1408.
- 1-(2-Carboxyphenylamino)-1-deoxy-D-ribulose 5-phosphate + H+ → C-(3-Indolyl)-glycerol 3-phosphate + CO2 + H2O in the cytosol. indole-3-glycerol-phosphate synthase (EC 4.1.1.48), encoded by ERR1203923.contigs.RAST.CDS.1409.
- C-(3-Indolyl)-glycerol 3-phosphate + L-serine → Glyceraldehyde 3-phosphate + H2O + L-tryptophan in the cytosol. tryptophan synthase (indoleglycerol phosphate) (EC 4.2.1.20), encoded by ERR1203923.contigs.RAST.CDS.1407 and ERR1203923.contigs.RAST.CDS.1406.
- C-(3-Indolyl)-glycerol 3-phosphate ⇌ Glyceraldehyde 3-phosphate + Indole in the cytosol. (1S,2R)-1-C-(indol-3-yl)glycerol 3-phosphate (EC 4.2.1.20), encoded by ERR1203923.contigs.RAST.CDS.1407 and ERR1203923.contigs.RAST.CDS.1406.
- Indole + L-serine → H2O + L-tryptophan in the cytosol. tryptophan synthase (indole) (EC 4.2.1.122, 4.2.1.20), encoded by ERR1203923.contigs.RAST.CDS.1406 and ERR1203923.contigs.RAST.CDS.1407.
- chorismate + Ammonium → anthranilate + H2O + H+ + Pyruvate in the cytosol. anthranilate synthase 2 (EC 4.1.3.27), encoded by ERR1203923.contigs.RAST.CDS.1412 and ERR1203923.contigs.RAST.CDS.1411.